Streptomycin biosynthesis in Vibrio cholerae serotype O1 (strain ATCC 39541 / Ogawa 395 / O395)
Subsystem of Path2Models BMID000000141878, a genome-scale metabolic model of Vibrio cholerae serotype O1 (strain ATCC 39541 / Ogawa 395 / O395). It holds 4 reactions and 4 genes.
The model assigns no subsystems; reactions are grouped by the KEGG pathway of their KEGG reaction, so a group may be only a fragment of its pathway. Arrows are two-way because the pipeline did not curate directions.

1. 1D-myo-Inositol 3-phosphate phosphohydrolase, EC 3.1.3.25
   H2O + 1D-myo-inositol 3-phosphate(2-) ⇌ myo-inositol + phosphate  (intracellular)
   Genes: VC0395_A0274

2. alpha-D-Glucose 1-phosphate 1,6-phosphomutase, EC 5.4.2.2, 5.4.2.5
   beta-D-glucose 6-phosphate(2-) ⇌ alpha-D-glucose 1-phosphate(2-)  (intracellular)
   Genes: VC0395_A1681

3. dTTP:alpha-D-glucose-1-phosphate thymidylyltransferase, EC 2.7.7.24, 2.7.7.33
   H(+) + diphosphate(3-) + dTDP-alpha-D-glucose ⇌ H(+) + dTTP(3-) + alpha-D-glucose 1-phosphate(2-)  (intracellular)
   Genes: MetaCyc_GI4W_2808_MONOMER

4. dTDPglucose 4,6-hydro-lyase, EC 4.2.1.46
   H2O + dTDP-4-dehydro-6-deoxy-alpha-D-glucose ⇌ dTDP-alpha-D-glucose  (intracellular)
   Genes: MetaCyc_GI4W_3574_MONOMER